1170318.3 (emmamglass/PATHGENN): One carbon pool by folate
Organism: Cutibacterium avidum 44067
15 reactions and 12 genes.
The model file names no subsystems; reactions are grouped by the subsystem or pathway that their identifiers have in BiGG, VMH, KEGG or MetaCyc, so a group may be only a fragment of its pathway.
The model names genes by KEGG entries, such as pra:PALO_07100. These are probably homologs, not this organism's own genes.

1. RXN-6321, EC 2.1.2.10
   5-Formyltetrahydrofolate + H+ => H2O + 5-10-Methenyltetrahydrofolate  (cytosol)
   Genes: pra:PALO_07100 or naj:B1756_10535

2. Methenyltetrahydrofolate Cyclohydrolase, EC 3.5.4.9
   H+ + 10-Formyltetrahydrofolate <=> 5-10-Methenyltetrahydrofolate + H2O  (cytosol)
   Genes: pra:PALO_02245

3. Methylenetetrahydrofolate Dehydrogenase (Nadp+), EC 1.5.1.5
   NADPH + 5-10-Methenyltetrahydrofolate <=> NADP + 5-10-Methylenetetrahydrofolate  (cytosol)
   Genes: pra:PALO_02245

4. 5-Methyltetrahydrofolate:Nad+ Oxidoreductase, EC 1.5.1.20
   NADH + H+ + 5-10-Methylenetetrahydrofolate <=> NAD + 5-Methyltetrahydrofolate  (cytosol)
   Genes: bbar:RHAL1_02630

5. 5,10-methylenetetrahydrofolate reductase (FADH)-(NADP), EC 1.5.1.20
   NADPH + H+ + 5-10-Methylenetetrahydrofolate <=> NADP + 5-Methyltetrahydrofolate  (cytosol)
   Genes: bbar:RHAL1_02630

6. N2-Formyl-N1-(5-phospho-D-ribosyl)glycinamide formyltransferase, EC 2.1.2.2
   N-Formyl-GAR + 2 H+ + Tetrahydrofolate <=> GAR + H2O + 5-10-Methenyltetrahydrofolate  (cytosol)
   Genes: pra:PALO_02220

7. 5-Formyltetrahydrofolate Cyclo-Ligase, EC 6.3.3.2
   ATP + 5-Formyltetrahydrofolate => ADP + Phosphate + 5-10-Methenyltetrahydrofolate  (cytosol)
   Genes: pra:PALO_08275 or lpil:LIP_0154

8. Formate--Tetrahydrofolate Ligase, EC 6.3.4.3
   Formate + Tetrahydrofolate + ATP <=> 10-Formyltetrahydrofolate + ADP + Phosphate  (cytosol)
   Genes: pra:PALO_10350

9. 10-Formyltetrahydrofolate:L-methionyl-tRNA N-formyltransferase, EC 2.1.2.9
   L-Methionyl-tRNA + 10-Formyltetrahydrofolate <=> N-Formylmethionyl-tRNA + H+ + Tetrahydrofolate  (cytosol)
   Genes: ean:Eab7_1776 or pra:PALO_04985 or pol:Bpro_4173

10. 5,6,7,8-Tetrahydrofolate:Nadp+ Oxidoreductase, EC 1.5.1.3
   Folate + 2 NADPH + 2 H+ <=> 2 NADP + Tetrahydrofolate  (cytosol)
   Genes: pra:PALO_02590

11. 5,6,7,8-tetrahydrofolate:NADP+ oxidoreductase, EC 1.5.1.3
   NADP + Tetrahydrofolate <=> NADPH + H+ + Dihydrofolate  (cytosol)
   Genes: pra:PALO_02590

12. Dihydrofolate:NAD+ oxidoreductase, EC 1.5.1.3
   Dihydrofolate + NAD <=> NADH + H+ + Folate  (cytosol)
   Genes: pra:PALO_02590

13. 5,6,7,8-Tetrahydrofolate:NAD+ oxidoreductase, EC 1.5.1.3
   2 NAD + Tetrahydrofolate <=> 2 NADH + 2 H+ + Folate  (cytosol)
   Genes: pra:PALO_02590

14. Dihydrofolate:NADP+ oxidoreductase, EC 1.5.1.3
   NADP + Dihydrofolate <=> NADPH + H+ + Folate  (cytosol)
   Genes: pra:PALO_02590

15. 5,6,7,8-Tetrahydrofolate:NAD+ oxidoreductase, EC 1.5.1.3
   NADH + H+ + Dihydrofolate <=> NAD + Tetrahydrofolate  (cytosol)
   Genes: pra:PALO_02590

Genes: pra:PALO_10350, pra:PALO_02590, pra:PALO_02245, pra:PALO_02220, ean:Eab7_1776, pra:PALO_04985, pol:Bpro_4173, pra:PALO_07100, naj:B1756_10535, bbar:RHAL1_02630, pra:PALO_08275, lpil:LIP_0154